Pathway: Alanine, aspartate and glutamate metabolism - Shigella dysenteriae Sd197
KEGG pathway sdy00250
Organism: Shigella dysenteriae Sd197 (Prokaryotes > Bacteria > Enterobacteria > Shigella)
Genes are placed on KEGG's reference pathway by orthology. The organism may not use every step.
Class: Metabolism > Amino acid metabolism

## Reactions
* L-Glutamate => 4-Aminobutanoate. L-Glutamate <=> 4-Aminobutanoate + CO2 (R00261, EC 4.1.1.15). Catalysed by glutamate decarboxylase: gadB (SDY_1615), gadA (SDY_3532).
* Succinate semialdehyde => Succinate. Succinate semialdehyde + NAD+ + H2O <=> Succinate + NADH + H+ (R00713, EC 1.2.1.16, 1.2.1.24). Catalysed by succinate-semialdehyde dehydrogenase: SDY_1632.
* Succinate semialdehyde => Succinate. Succinate semialdehyde + NADP+ + H2O <=> Succinate + NADPH + H+ (R00714, EC 1.2.1.16). Catalysed by succinate-semialdehyde dehydrogenase: SDY_1632.
* L-Glutamate <=> Ammonia + 2-Oxoglutarate. L-Glutamate + NADP+ + H2O <=> 2-Oxoglutarate + Ammonia + NADPH + H+ (R00248, EC 1.4.1.13, 1.4.1.4). Catalysed by glutamate dehydrogenase (NADP+): gdhA (SDY_1514); glutamate synthase (NADPH) large chain: gltB (SDY_3393); glutamate synthase (NADPH) small chain: gltD (SDY_3394).
* L-Glutamine + 2-Oxoglutarate => L-Glutamate. 2 L-Glutamate + NADP+ <=> L-Glutamine + 2-Oxoglutarate + NADPH + H+ (R00114, EC 1.4.1.13). Catalysed by glutamate synthase (NADPH) large chain: gltB; glutamate synthase (NADPH) small chain: gltD.
* L-Glutamate => L-Glutamine. ATP + L-Glutamate + Ammonia <=> ADP + Orthophosphate + L-Glutamine (R00253, EC 6.3.1.2). Catalysed by glutamine synthetase: glnA (SDY_3873).
* L-Glutamine => Ammonia + L-Glutamate. L-Glutamine + H2O <=> L-Glutamate + Ammonia (R00256, EC 3.5.1.2, 6.3.5.5). Catalysed by glutaminase: yneH (SDY_1631); carbamoyl-phosphate synthase large subunit: carB (SDY_0055); carbamoyl-phosphate synthase small subunit: carA (SDY_0054).
* L-Glutamine => Carbamoyl phosphate. 2 ATP + L-Glutamine + HCO3- + H2O <=> 2 ADP + Orthophosphate + L-Glutamate + Carbamoyl phosphate (R00575, EC 6.3.5.5). Catalysed by carbamoyl-phosphate synthase large subunit: carB; carbamoyl-phosphate synthase small subunit: carA.
* 2-Oxoglutaramate => 2-Oxoglutarate. 2-Oxoglutaramate + H2O <=> 2-Oxoglutarate + Ammonia (R00269, EC 3.5.1.3). Catalysed by omega-amidase: yafV (SDY_0245).
* L-Glutamine => D-Glucosamine 6-phosphate. L-Glutamine + D-Fructose 6-phosphate <=> L-Glutamate + D-Glucosamine 6-phosphate (R00768, EC 2.6.1.16). Catalysed by glutamine---fructose-6-phosphate transaminase (isomerizing): glmS (SDY_4019).
* L-Glutamine => 5-Phosphoribosylamine. 5-Phosphoribosylamine + Diphosphate + L-Glutamate <=> L-Glutamine + 5-Phospho-alpha-D-ribose 1-diphosphate + H2O (R01072, EC 2.4.2.14). Catalysed by amidophosphoribosyltransferase: purF (SDY_2511).
* L-Alanine <=> Pyruvate. L-Alanine + 2-Oxoglutarate <=> Pyruvate + L-Glutamate (R00258, EC 2.6.1.2). Catalysed by alanine-synthesizing transaminase: SDY_2486.
* 2-Oxosuccinamate => Oxaloacetate. 2-Oxosuccinamate + H2O <=> Oxaloacetate + Ammonia (R00348, EC 3.5.1.3). Catalysed by omega-amidase: yafV.
* L-Aspartate <=> Oxaloacetate. L-Aspartate + 2-Oxoglutarate <=> Oxaloacetate + L-Glutamate (R00355, EC 2.6.1.1). Catalysed by aspartate aminotransferase: aspC (SDY_2329).
* L-Aspartate => Oxaloacetate. L-Aspartate + H2O + Oxygen <=> Oxaloacetate + Ammonia + Hydrogen peroxide (R00357, EC 1.4.3.16). Catalysed by L-aspartate oxidase: nadB (SDY_2815).
* L-Aspartate => L-Asparagine. ATP + L-Aspartate + Ammonia <=> AMP + Diphosphate + L-Asparagine (R00483, EC 6.3.1.1). Catalysed by aspartate--ammonia ligase: asnA (SDY_4004).
* L-Asparagine => L-Aspartate. L-Asparagine + H2O <=> L-Aspartate + Ammonia (R00485, EC 3.5.1.1). Catalysed by L-asparaginase: ansA (SDY_1506), ansB (SDY_3115); L-asparaginase / beta-aspartyl-peptidase: ybiK (SDY_0759).
* L-Aspartate => Fumarate. L-Aspartate <=> Fumarate + Ammonia (R00490, EC 4.3.1.1). Catalysed by aspartate ammonia-lyase: aspA (SDY_4444).
* L-Aspartate <=> L-Asparagine. ATP + L-Aspartate + L-Glutamine + H2O <=> AMP + Diphosphate + L-Asparagine + L-Glutamate (R00578, EC 6.3.5.4). Catalysed by asparagine synthase (glutamine-hydrolysing): asnB (SDY_0608).
* L-Aspartate => N6-(1,2-Dicarboxyethyl)-AMP. GTP + IMP + L-Aspartate <=> GDP + Orthophosphate + N6-(1,2-Dicarboxyethyl)-AMP (R01135, EC 6.3.4.4). Catalysed by adenylosuccinate synthase: purA (SDY_4412).
* N6-(1,2-Dicarboxyethyl)-AMP => Fumarate. N6-(1,2-Dicarboxyethyl)-AMP <=> Fumarate + AMP (R01083, EC 4.3.2.2). Catalysed by adenylosuccinate lyase: purB (SDY_2021).
* L-Aspartate => N-Carbamoyl-L-aspartate. Carbamoyl phosphate + L-Aspartate <=> Orthophosphate + N-Carbamoyl-L-aspartate (R01397, EC 2.1.3.2). Catalysed by aspartate carbamoyltransferase catalytic subunit: pyrB (SDY_4264); aspartate carbamoyltransferase regulatory subunit: pyrI (SDY_4263).
* L-Aspartate => N-(L-Arginino)succinate. ATP + L-Citrulline + L-Aspartate <=> AMP + Diphosphate + N-(L-Arginino)succinate (R01954, EC 6.3.4.5). Catalysed by argininosuccinate synthase: argG (SDY_3351).
* N-(L-Arginino)succinate => Fumarate. N-(L-Arginino)succinate <=> Fumarate + L-Arginine (R01086, EC 4.3.2.1). Catalysed by argininosuccinate lyase: argH (SDY_3795).
